Methionine and cysteine metabolism in Prevotella corporis DSM 18810
Subsystem of AGORA 1.03 Prevotella corporis DSM 18810, a genome-scale metabolic model of Prevotella corporis DSM 18810. It holds 12 reactions and 7 genes.

1. S-adenosylhomocysteine nucleosidase reversible, EC 3.2.2.9
   S-Adenosyl-L-homocysteine + H2O ⇌ Adenine + S-Ribosyl-L-homocysteine  (cytosol)
   Genes: g.207237.CDS.703 and g.207237.CDS.703

2. ribosylhomocysteinase
   H2O + S-Ribosyl-L-homocysteine → L-homocysteine + D-ribose  (cytosol)

3. O-Acetyl-L-homoserine acetate-lyase
   O-Acetyl-L-homoserine + Reduced thioredoxin + thiosulfate(2-) ⇌ acetate + H+ + L-homocysteine + Sulfite + Oxidized thioredoxin  (cytosol)
   Genes: g.207237.CDS.1004

4. Cystathionine Beta-Synthase, EC 4.2.1.22
   L-homocysteine + L-serine → L-cystathionine + H2O  (cytosol)

5. Cystathionine G-Lyase, EC 4.4.1.1
   L-cystathionine + H2O → 2-Oxobutanoate + L-cysteine + Ammonium  (cytosol)

6. S-ribosylhomocysteine cleavage enzyme, EC 4.4.1.21
   S-Ribosyl-L-homocysteine → 4,5-dihydroxy-2,3-pentanedione + L-homocysteine  (cytosol)
   Genes: g.207237.CDS.75

7. homoserine O-trans-acetylase, EC 2.3.1.31
   Acetyl-CoA + L-homoserine ⇌ O-Acetyl-L-homoserine + CoA  (cytosol)
   Genes: g.207237.CDS.1144

8. O-acetylhomoserine (thiol)-lyase, EC 2.5.1.49
   O-Acetyl-L-homoserine + Hydrogen sulfide → acetate + H+ + L-homocysteine  (cytosol)
   Genes: g.207237.CDS.1004

9. Methionine Adenosyltransferase, EC 2.5.1.6
   ATP + H2O + L-methionine → S-Adenosyl-L-methionine + phosphate + Diphosphate  (cytosol)
   Genes: g.207237.CDS.643

10. RE3009C
   Phosphoadenosine phosphosulfate + Reduced thioredoxin → 2 H+ + adenosine 3,5-bismonophosphate(4-) + Sulfite + Oxidized thioredoxin  (cytosol)
   Genes: unknown gene and g.207237.CDS.1387

11. O-succinylhomoserine lyase (H2S), irreversible, EC 2.5.1.-, 2.5.1.48
   Hydrogen sulfide + O-Succinyl-L-homoserine → H+ + L-homocysteine + Succinate  (cytosol)
   Genes: g.207237.CDS.1004

12. L-Serine Ammonia-Lyase Ec:4.3.1.17
   L-serine → Ammonium + pyruvate  (cytosol)
   Genes: g.207237.CDS.408